AGORA2 Escherichia coli str K 12 substr MG1655: Valine, leucine, and isoleucine metabolism
Organism: Escherichia coli str K 12 substr MG1655
26 reactions and 30 genes.

reaction | equation | compartment | EC | gene rule | PMID
(S)-2-methylbutanoyl-CoA:oxygen 2,3-oxidoreductase | 2 2-methylbutanoyl-CoA(4-) + O2 -> 2 2-methylcrotonoyl-CoA(4-) + 2 H2O | cytosol | 1.3.8.1 | 511145.12.peg.223 | -
dihydroxy-acid dehydratase (2,3-dihydroxy-3-methylbutanoate) | (R)-2,3-Dihydroxy-3-methylbutanoate -> 3-methyl-2-oxobutanoate + H2O | cytosol | 4.2.1.9 | 511145.12.3888.peg | -
3-methyl-2-oxobutanoate synthase | 3-Carboxy-3-hydroxy-4-methylpentanoate + CoA + H+ <-> 3-methyl-2-oxobutanoate + Acetyl-CoA + H2O | cytosol | 2.3.3.13, 4.1.3.12 | 511145.12.77.peg | -
Valine Transaminase | 2-Oxoglutarate + L-valine <-> 3-methyl-2-oxobutanoate + L-glutamate | cytosol | 2.6.1.42, 2.6.1.6 | 511145.12.3887_18.peg | -
Valine-pyruvate aminotransferase, reversible | Pyruvate + L-valine <-> 3-methyl-2-oxobutanoate + L-alanine | cytosol | 2.6.1.66 | 511145.12.3687.peg | -
Isoleucine Transaminase | 2-Oxoglutarate + L-isoleucine <-> 3-methyl-2-oxopentanoate + L-glutamate | cytosol | 2.6.1.42 | 511145.12.3887_18.peg | -
Leucine Transaminase | 2-Oxoglutarate + L-leucine <-> 4-methyl-2-oxopentanoate + L-glutamate | cytosol | 2.6.1.42, 2.6.1.6, 2.6.1.67 | 511145.12.3887_18.peg | -
3 hydroxyisobutyrate dehydrogenase | 3-hydroxy-2-methylpropanoate + NAD+ -> 2-methyl-3-oxopropanoate + H+ + NADH | cytosol | 1.1.1.31 | 511145.12.peg.2437 or 511145.12.peg.3960 | -
(2R,3S)-3-methylmalate:NAD+ oxidoreductase | D-erythro-3-Methylmalate + NAD+ -> 2-Oxobutanoate + CO2 + NADH | cytosol | - | 511145.12.76.peg | -
(S)-2-Aceto-2-hydroxybutanoate pyruvate-lyase (carboxylating) | 2-Oxobutanoate + Hydroxy ethyl Thiamin diphosphate <-> (S)-2-Aceto-2-hydroxybutanoate + Thiamine diphosphate | cytosol | 2.2.1.6 | 511145.12.3792_7.peg or 511145.12.3793_6.peg or 511145.12.3884_6.peg or 511145.12.3885_6.peg or 511145.12.3886_7.peg or 511145.12.80_6.peg or 511145.12.81_7.peg | -
(S)-2-Aceto-2-hydroxybutanoate isomerase | (S)-2-Aceto-2-hydroxybutanoate <-> (R)-3-Hydroxy-3-methyl-2-oxopentanoate | cytosol | 1.1.1.86, 5.4.99.3 | 511145.12.peg.3891 | -
(R)-2,3-Dihydroxy-3-methylpentanoate:NADP+ oxidoreductase | (R)-2,3-Dihydroxy-3-methylpentanoate + NADP+ <-> (R)-3-Hydroxy-3-methyl-2-oxopentanoate + H+ + NADPH | cytosol | 1.1.1.86 | 511145.12.peg.3891 | -
ketol-acid reductoisomerase (2-Acetolactate) | (S)-2-Aceto-2-hydroxybutanoate + H+ + NADPH <-> (R)-2,3-Dihydroxy-3-methylpentanoate + NADP+ | cytosol | 1.1.1.86 | 511145.12.3891.peg | -
Dihydroxy-acid dehydratase (2,3-dihydroxy-3-methylpentanoate) | (R)-2,3-Dihydroxy-3-methylpentanoate -> 3-methyl-2-oxopentanoate + H2O | cytosol | 4.2.1.9 | 511145.12.3888.peg | -
pyruvatethiamin diphosphate acetaldehydetransferase | H+ + Pyruvate + Thiamine diphosphate -> CO2 + Hydroxy ethyl Thiamin diphosphate | cytosol | 2.2.1.6 | (511145.12.peg.3792 and 511145.12.peg.3793) or (511145.12.peg.3884 and 511145.12.peg.3885 and 511145.12.peg.3886) or (511145.12.peg.80 and 511145.12.peg.81) | -
2-Acetolactate pyruvate-lyase (carboxylating) | (S)-2-Acetolactate + Thiamine diphosphate <-> Hydroxy ethyl Thiamin diphosphate + Pyruvate | cytosol | 2.2.1.6 | 511145.12.3792_7.peg or 511145.12.3793_6.peg or 511145.12.3884_6.peg or 511145.12.3885_6.peg or 511145.12.3886_7.peg or 511145.12.80_6.peg or 511145.12.81_7.peg | -
Lipoamide synthase | S-Acetyldihydrolipoamide + Thiamine diphosphate -> Hydroxy ethyl Thiamin diphosphate + lipoamide | cytosol | 1.2.4.1 | 511145.12.peg.116 | -
3-isopropylmalate dehydrogenase (EC 1.1.1.85) | 3-Carboxy-2-hydroxy-4-methylpentanoate + NAD+ <-> 3-Carboxy-4-methyl-2-oxopentanoate + H+ + NADH | cytosol | 1.1.1.85 | 511145.12.76.peg | -
2-Oxo-4-methyl-3-carboxypentanoate decarboxylation | 3-Carboxy-4-methyl-2-oxopentanoate + H+ -> 4-methyl-2-oxopentanoate + CO2 | cytosol | 1.1.1.85 | - | -
3-isopropylmalate dehydratase | 3-Carboxy-2-hydroxy-4-methylpentanoate <-> 2-Isopropylmaleate + H2O | cytosol | 4.2.1.33 | 511145.12.74_16.peg or 511145.12.75_15.peg | -
2-isopropylmalate hydratase | 2-Isopropylmaleate + H2O <-> 3-Carboxy-3-hydroxy-4-methylpentanoate | cytosol | 4.2.1.33 | 511145.12.74_16.peg or 511145.12.75_15.peg | -
ketol-acid reductoisomerase (2,3-dihydroxy-3-methylbutanoate) | (R)-2,3-Dihydroxy-3-methylbutanoate + NADP+ <-> (S)-2-Acetolactate + H+ + NADPH | cytosol | 1.1.1.86 | 511145.12.3891.peg | -
(S)-2-Acetolactate isomerase | (S)-2-Acetolactate <-> 2-Oxo-3-hydroxyisovalerate | cytosol | 5.4.99.3, 1.1.1.86 | 511145.12.3891.peg | -
ketol-acid reductoisomerase (2,3-dihydroxy-3-methylbutanoate) | (R)-2,3-Dihydroxy-3-methylbutanoate + NADP+ <-> 2-Oxo-3-hydroxyisovalerate + H+ + NADPH | cytosol | 1.1.1.86 | 511145.12.3891.peg | -
2-Methylacetyl-CoA thiolase | 2-methylacetoacetyl-CoA(4-) + CoA -> Acetyl-CoA + Propanoyl-CoA | cytosol | 2.3.1.16 | 511145.12.peg.2438 or 511145.12.peg.3959 | -
Methylmalonyl Coenzyme A Decarboxylase | H+ + (S)-methylmalonyl-CoA(5-) -> CO2 + Propanoyl-CoA | cytosol | 4.1.1.9 | 511145.12.peg.3014 | -